1673725.3 (emmamglass/ProbioticsAndWomensHealth): Chloroalkane and chloroalkene degradation
Organism: Peptoniphilus lacydonensis
6 reactions and 4 genes.
The model file names no subsystems; reactions are grouped by the subsystem or pathway that their identifiers have in BiGG, VMH, KEGG or MetaCyc, so a group may be only a fragment of its pathway.
Identifiers like faa:HMPREF0389_01027 are KEGG genes, often of other species, which seem to stand in for this genome's matching genes.

1. rxn06890, EC 1.2.1.3
   cis-3-Chloroallyl aldehyde + H2O → cis-3-Chloroacrylic acid + 3 H+  (cytosol)
   Genes: faa:HMPREF0389_01027 or phar:NCTC13077_00186

2. Chloroacetaldehyde:NAD+ oxidoreductase, EC 1.2.1.-, 1.2.1.3
   2-Chloroethanal + H2O + NAD ⇌ Chloroacetic acid + NADH + 2 H+  (cytosol)
   Genes: faa:HMPREF0389_01027 or phar:NCTC13077_00186

3. Reduced Ferredoxin:Acetylene Oxidoreductase (Atp-Hydrolysing), EC 1.18.6.1
   Ethyne + H2O + ATP + H+ + Reducedferredoxin ⇌ Ethylene + ADP + Phosphate + Oxidizedferredoxin  (cytosol)
   Genes: cpat:CLPA_c14250

4. cis-1,3-Dichloropropene chlorohydrolase, EC 3.8.1.5
   cis-1,3-Dichloropropene + H2O ⇌ cis-3-Chloro-2-propene-1-ol + H+ + Cl-  (cytosol)
   Genes: dia:Dtpsy_1592

5. 1,2-Dichloroethane halidohydrolase, EC 3.8.1.5
   Dutch liquid + H2O ⇌ 2-Chloroethanol + H+ + Cl-  (cytosol)
   Genes: dia:Dtpsy_1592

6. trans-1,3-Dichloropropene chlorohydrolase, EC 3.8.1.5
   trans-1,3-Dichloropropene + H2O ⇌ trans-3-Chloro-2-propene-1-ol + H+ + Cl-  (cytosol)
   Genes: dia:Dtpsy_1592